Lactobacillus paracasei subsp. paracasei CNCM I-4649 (Tjmoutinho/Lactobacillus): genome-scale metabolic model of Lacticaseibacillus paracasei subsp. paracasei
File 1256211.3.xml in the GitHub repository Tjmoutinho/Lactobacillus.

The model has 1079 reactions, 1130 metabolites and 617 genes. Metabolites by compartment: cytosol 1025, extracellular 105.
The model file names no subsystems; reactions are grouped by the subsystem or pathway that their identifiers have in BiGG, VMH, KEGG or MetaCyc, so a group may be only a fragment of its pathway.

Subsystems (reactions, genes):
- Reactions with no subsystem: 285, 211
- Transport: 112, 124
- Exchange and demand reactions: 106, 0
- Purine metabolism: 52, 38
- Pyrimidine metabolism: 43, 34
- Glycolysis / Gluconeogenesis: 22, 37
- Glycine, serine and threonine metabolism: 18, 21
- Pentose phosphate pathway: 16, 28
- Galactose metabolism: 15, 26
- Porphyrin and chlorophyll metabolism: 14, 3
- Alanine, aspartate and glutamate metabolism: 13, 14
- Histidine metabolism: 13, 14
- Valine, leucine and isoleucine degradation: 12, 3
- Starch and sucrose metabolism: 11, 20
- Pantothenate and CoA biosynthesis: 11, 8
- Arginine and proline metabolism: 11, 11
- Cysteine and methionine metabolism: 11, 14
- One carbon pool by folate: 11, 9
- Pyruvate metabolism: 11, 19
- Amino sugar and nucleotide sugar metabolism: 11, 14
- Pentose and glucuronate interconversions: 10, 13
- Glycerophospholipid metabolism: 10, 9
- Fatty acid biosynthesis: 10, 3
- Nicotinate and nicotinamide metabolism: 10, 9
- Terpenoid backbone biosynthesis: 9, 11
- Lysine biosynthesis: 8, 6
- Propanoate metabolism: 8, 11
- Vitamin B6 metabolism: 8, 6
- Peptidoglycan biosynthesis: 7, 5
- Streptomycin biosynthesis: 7, 7
- Thiamine metabolism: 7, 8
- Phenylalanine, tyrosine and tryptophan biosynthesis: 7, 9
- Fructose and mannose metabolism: 7, 11
- Naphthalene degradation: 7, 3
- Ubiquinone and other terpenoid-quinone biosynthesis: 7, 5
- Primary bile acid biosynthesis: 6, 3
- Fatty acid elongation: 6, 1
- Anthocyanin biosynthesis: 6, 1
- Glyoxylate and dicarboxylate metabolism: 6, 6
- Glutathione metabolism: 5, 4
- Sphingolipid metabolism: 4, 4
- Methane metabolism: 4, 6
- Atrazine degradation: 4, 2
- Retinol metabolism: 4, 3
- Folate biosynthesis: 4, 2
- Citrate cycle (TCA cycle): 3, 2
- beta-Alanine metabolism: 3, 4
- Glycerolipid metabolism: 3, 5
- Taurine and hypotaurine metabolism: 3, 5
- Inositol phosphate metabolism: 3, 4
- Geraniol degradation: 3, 1
- Riboflavin metabolism: 3, 2
- Carbon fixation in photosynthetic organisms: 3, 4
- Chloroalkane and chloroalkene degradation: 3, 3
- Drug metabolism - cytochrome P450: 3, 2
- Butanoate metabolism: 3, 5
- Tryptophan metabolism: 3, 2
- D-Glutamine and D-glutamate metabolism: 3, 3
- Limonene and pinene degradation: 2, 1
- glycerol-3-phosphate to cytochrome bo oxidase electron transfer: 2, 1
- Ascorbate and aldarate metabolism: 2, 2
- Phenylalanine metabolism: 2, 5
- Fatty Acid Degradation: 2, 3
- Steroid biosynthesis: 2, 1
- Arachidonic acid metabolism: 2, 1
- Ether lipid metabolism: 2, 1
- Polycyclic aromatic hydrocarbon degradation: 2, 1
- Lysine degradation: 2, 1
- D-Alanine metabolism: 2, 4
- Carotenoid biosynthesis: 2, 1
- Glycosphingolipid biosynthesis - ganglio series: 2, 3
- long-chain fatty acid activation: 2, 1
- Drug metabolism - other enzymes: 2, 2
- Tyrosine metabolism: 2, 4
- superpathway of chorismate metabolism: 2, 0
- Biosynthesis of siderophore group nonribosomal peptides: 1, 1
- S-adenosyl-L-methionine cycle I: 1, 1
- superpathway of purines degradation in plants: 1, 1
- (aminomethyl)phosphonate degradation: 1, 2
- Phosphonate and phosphinate metabolism: 1, 1
- pyruvate fermentation to opines: 1, 1
- fructan biosynthesis: 1, 2
- glycerol degradation I: 1, 2
- Clavulanic acid biosynthesis: 1, 1
- Synthesis and degradation of ketone bodies: 1, 1
- succinoglycan biosynthesis: 1, 2
- Selenocompound metabolism: 1, 2
- superoxide radicals degradation: 1, 1
- rubber biosynthesis: 1, 1
- Nitrogen metabolism: 1, 1
- sophoraflavanone G biosynthesis: 1, 1
- glycerol degradation V: 1, 3
- heterolactic fermentation: 1, 1
- ATP biosynthesis: 1, 6
- Lipopolysaccharide biosynthesis: 1, 1
- superpathway of methylglyoxal degradation: 1, 2
- dibenzothiophene desulfurization: 1, 2
- lactose degradation II: 1, 2
- Cyanoamino acid metabolism: 1, 2
- ophiobolin F biosynthesis: 1, 3
- Metabolism of xenobiotics by cytochrome P450: 1, 2
- vicianin bioactivation: 1, 1
- L-lysine biosynthesis V: 1, 1
- superpathway of cytosolic glycolysis (plants), pyruvate dehydrogenase and TCA cycle: 1, 1
- C5-Branched dibasic acid metabolism: 1, 1
- sedoheptulose bisphosphate bypass: 1, 2
- pentose phosphate pathway (oxidative branch) I: 1, 2
- 2'-deoxymugineic acid phytosiderophore biosynthesis: 1, 1
- superpathway of pentose and pentitol degradation: 1, 1
- Benzoate degradation: 1, 0
- poly(ribitol phosphate) wall teichoic acid biosynthesis I (B. subtilis): 1, 0
- enterobacterial common antigen biosynthesis: 1, 0

Biomass reaction GramPositiveBiomass auto biomass: 41.2914 ATP + 0.00793966 NAD + 0.00793966 NADP + 0.00793966 CoA + 0.00793966 FAD + 0.00793966 Pyridoxal phosphate + 0.00793966 S-Adenosyl-L-methionine + 0.261005 L-Glutamate + 0.00793966 Heme + 0.00793966 Mn2+ + 0.409331 Glycine + 0.00793966 Zn2+ + 0.267561 L-Alanine + 0.0424026 GTP + 0.323695 L-Lysine + 0.148326 L-Aspartate + 0.00793966 GSH + 0.00793966 Sulfate + 0.193398 L-Arginine + 0.0261242 CTP + 0.261005 L-Glutamine + 0.216753 L-Serine + 0.00793966 TPP + 0.00793966 Cu2+ + 0.113498 L-Methionine + 0.0282247 UTP + 0.00793966 Ca2+ + 0.0544956 L-Tryptophan + 0.176189 L-Phenylalanine + 41.257 H+ + 0.11104 L-Tyrosine + 0.056954 L-Cysteine + 0.00793966 Tetrahydrofolate + 0.00793966 Cl- + 0.34746 L-Leucine + 0.0144584 dATP + 0.00793966 Putrescine + 0.0819482 L-Histidine + 0.161028 L-Proline + 0.148326 L-Asparagine + 0.00793966 Co2+ + 0.307716 L-Valine + 0.186842 L-Threonine + 0.00793966 Calomide + 0.00793966 10-Formyltetrahydrofolate + 0.00793966 K+ + 0.00793966 Riboflavin + 0.012416 dGTP + 0.00793966 Mg + 0.00793966 Spermidine + 0.270429 L-Isoleucine + 0.00793966 5-Methyltetrahydrofolate + 0.012416 dCTP + 0.0144584 TTP + 0.00793966 Siroheme + 0.00180606 Bactoprenyl diphosphate + 0.00793966 Fe2+ + 0.00793966 fe3 + 0.00180606 tcam + 0.00793966 ACP + 0.00793966 2-Demethylmenaquinone 8 + 0.00793966 Menaquinone 8 + 0.00858713 phosphatidylethanolamine dioctadecanoyl + 0.00858713 Phosphatidylglycerol dioctadecanoyl + 0.00793966 Ubiquinone-8 + 0.00180606 Peptidoglycan polymer (n subunits) + 0.00180606 glycerol teichoic acid (n=45), linked, unsubstituted + 0.00180606 glycerol teichoic acid (n=45), linked, D-ala substituted + 0.00180606 glycerol teichoic acid (n=45), linked, glucose substituted + 0.00858713 Diisoheptadecanoylphosphatidylethanolamine + 0.00858713 Dianteisoheptadecanoylphosphatidylethanolamine + 0.00858713 Diisoheptadecanoylphosphatidylglycerol + 0.00858713 Dianteisoheptadecanoylphosphatidylglycerol + 0.00180606 Stearoyllipoteichoic acid (n=24), linked, unsubstituted + 0.00180606 Isoheptadecanoyllipoteichoic acid (n=24), linked, unsubstituted + 0.00180606 Anteisoheptadecanoyllipoteichoic acid (n=24), linked, unsubstituted + 0.00180606 Stearoyllipoteichoic acid (n=24), linked, glucose substituted + 0.00180606 Isoheptadecanoyllipoteichoic acid (n=24), linked, glucose substituted + 0.00180606 Anteisoheptadecanoyllipoteichoic acid (n=24), linked, glucose substituted + 0.00180606 Stearoyllipoteichoic acid (n=24), linked, N-acetyl-D-glucosamine + 0.00180606 Isoheptadecanoyllipoteichoic acid (n=24), linked, N-acetyl-D-glucosamine + 0.00180606 Anteisoheptadecanoyllipoteichoic acid (n=24), linked, N-acetyl-D-glucosamine + 0.00180606 Stearoyllipoteichoic acid (n=24), linked, D-alanine substituted + 0.00180606 Isoheptadecanoyllipoteichoic acid (n=24), linked, D-alanine substituted + 0.00180606 Anteisoheptadecanoyllipoteichoic acid (n=24), linked, D-alanine substituted + 0.00858713 Stearoylcardiolipin (B. subtilis) + 0.00858713 Isoheptadecanoylcardiolipin (B. subtilis) + 0.00858713 Anteisoheptadecanoylcardiolipin (B. subtilis) + Protein biosynthesis + DNA replication + RNA transcription => 45.354 H2O + 41.257 ADP + 41.2491 Phosphate + 0.184895 PPi + 0.00793966 Dimethylbenzimidazole + 0.00793966 Cobinamide + Biomass + 0.00793966 apo-ACP + 0.00722423 Peptidoglycan polymer (n-1 subunits)